Cardiolipin Biosynthesis CL(14:0/18:1(11Z)/22:0/22:1(13Z)) (SMP0096856, PW097879)

Organism: Drosophila melanogaster
Category: Metabolic

Summary:
Cardiolipin (CL) is an important component of the inner mitochondrial membrane where it constitutes about 20% of the total lipid composition. It is essential for the optimal function of numerous enzymes that are involved in mitochondrial energy metabolism (Wikipedia). Cardiolipin biosynthesis occurs mainly in the mitochondria, but there also exists an alternative synthesis route for CDP-diacylglycerol that takes place in the endoplasmic reticulum. This second route may supplement this pathway. All membrane-localized enzymes are coloured dark green in the image. First, dihydroxyacetone phosphate (or glycerone phosphate) from glycolysis is used by the cytosolic enzyme glycerol-3-phosphate dehydrogenase [NAD(+)] to synthesize sn-glycerol 3-phosphate. Second, the mitochondrial outer membrane enzyme glycerol-3-phosphate acyltransferase esterifies an acyl-group to the sn-1 position of sn-glycerol 3-phosphate to form 1-acyl-sn-glycerol 3-phosphate (lysophosphatidic acid or LPA). Third, the enzyme 1-acyl-sn-glycerol-3-phosphate acyltransferase converts LPA into phosphatidic acid (PA or 1,2-diacyl-sn-glycerol 3-phosphate) by esterifying an acyl-group to the sn-2 position of the glycerol backbone. PA is then transferred to the inner mitochondrial membrane to continue cardiolipin synthesis. Fourth, magnesium-dependent phosphatidate cytidylyltransferase catalyzes the conversion of PA into CDP-diacylglycerol. Fifth, CDP-diacylglycerol--glycerol-3-phosphate 3-phosphatidyltransferase synthesizes phosphatidylglycerophosphate (PGP). Sixth, phosphatidylglycerophosphatase and protein-tyrosine phosphatase dephosphorylates PGP to form phosphatidylglycerol (PG). Last, cardiolipin synthase catalyzes the synthesis of cardiolipin by transferring a phosphatidyl group from a second CDP-diacylglycerol to PG. It requires a divalent metal cation cofactor.

Steps:
1. NADH + Dihydroxyacetone phosphate + Hydrogen Ion => NAD + Glycerol 3-phosphate; enzyme: Glycerol-3-phosphate dehydrogenase [NAD(+)], cytoplasmic (Gpdh)
2. Tetradecanoyl-CoA + Glycerol 3-phosphate => Coenzyme A + LPA(14:0/0:0); enzyme: BcDNA.GH07066 (mino)
3. LPA(14:0/0:0) + cis-Vaccenoyl-CoA => Coenzyme A + PA(14:0/18:1(11Z)); enzyme: 1-acyl-sn-glycerol-3-phosphate acyltransferase (Agpat1)
4. Transport: PA(14:0/18:1(11Z)) [Mitochondrial Outer Membrane] => PA(14:0/18:1(11Z)) [Mitochondrial Inner Membrane]
5. Cytidine triphosphate + PA(14:0/18:1(11Z)) => CDP-DG(14:0/18:1(11Z)) + Pyrophosphate; enzyme: Phosphatidate cytidylyltransferase (CdsA-RA); EC 2.7.7.41
6. CDP-DG(14:0/18:1(11Z)) + Glycerol 3-phosphate => Cytidine monophosphate + PGP(14:0/18:1(11Z)); enzyme: CDP-diacylglycerol--glycerol-3-phosphate 3-phosphatidyltransferase (PL D); EC 2.7.8.5
7. Water + PGP(14:0/18:1(11Z)) => Phosphate + PG(14:0/18:1(11Z)); enzyme: Phosphatidylglycerophosphatase and protein-tyrosine phosphatase 1 (PTPMT1)
8. CDP-DG(22:0/22:1(13Z)) + PG(14:0/18:1(11Z)) => Cytidine monophosphate + CL(14:0/18:1(11Z)/22:0/22:1(13Z)); enzyme: Probable cardiolipin synthase (CMP-forming) (CLS)

Linked pathways:
Glycolysis via Dihydroxyacetone phosphate

Proteins:
Phosphatidate cytidylyltransferase (CdsA-RA, B6IDT4); BcDNA.GH07066 (mino, Q9Y137); 1-acyl-sn-glycerol-3-phosphate acyltransferase (Agpat1, Q9VYJ4); Glycerol-3-phosphate dehydrogenase [NAD(+)], cytoplasmic (Gpdh, Q9VML0); CDP-diacylglycerol--glycerol-3-phosphate 3-phosphatidyltransferase (PL D, Q9VE36); Phosphatidylglycerophosphatase and protein-tyrosine phosphatase 1 (PTPMT1, Q9VCI6); Probable cardiolipin synthase (CMP-forming) (CLS, Q9VBN4)

Metabolites:
CDP-DG(14:0/18:1(11Z)); CDP-DG(22:0/22:1(13Z)); CL(14:0/18:1(11Z)/22:0/22:1(13Z)); Coenzyme A; Cytidine monophosphate; Cytidine triphosphate; Dihydroxyacetone phosphate; Glycerol 3-phosphate; Hydrogen Ion; LPA(14:0/0:0); NAD; NADH; PA(14:0/18:1(11Z)); PG(14:0/18:1(11Z)); PGP(14:0/18:1(11Z)); Phosphate; Pyrophosphate; Tetradecanoyl-CoA; Water; cis-Vaccenoyl-CoA